EMBL GEMs Escherichia coli IAI39: Cofactor and Prosthetic Group Biosynthesis
Organism: Escherichia coli IAI39
186 reactions and 187 genes.
The model file names no subsystems; reactions are grouped by the subsystem or pathway that their identifiers have in BiGG, VMH, KEGG or MetaCyc, so a group may be only a fragment of its pathway.

1. 4-amino-4-deoxychorismate synthase, EC 2.6.1.85
   Chorismate + L-Glutamine → 4-amino-4-deoxychorismate + L-Glutamate  (cytosol)
   Genes: YP_002407248.1 and YP_002409738.1

2. 4-aminobenzoate synthase, EC 4.1.3.38
   4-amino-4-deoxychorismate → 4-Aminobenzoate + H+ + Pyruvate  (cytosol)
   Genes: YP_002408029.1 or YP_002408030.1

3. Dihydropteroate synthase, EC 2.5.1.15
   4-Aminobenzoate + 6-hydroxymethyl-dihydropterin pyrophosphate → Dihydropteroate + Diphosphate  (cytosol)
   Genes: YP_002409575.1

4. Dihydrofolate synthase, EC 6.3.2.17
   ATP + Dihydropteroate + L-Glutamate → ADP + 7,8-Dihydrofolate + H+ + Phosphate  (cytosol)
   Genes: YP_002408420.1

5. Dihydrofolate reductase, EC 1.5.1.3
   7,8-Dihydrofolate + H+ + NADPH ⇌ NADP+ + 5,6,7,8-Tetrahydrofolate  (cytosol)
   Genes: YP_002406097.1 or YP_002407457.1

6. 1-deoxy-D-xylulose 5-phosphate synthase, EC 2.2.1.7
   Glyceraldehyde 3-phosphate + H+ + Pyruvate → CO2 + 1-deoxy-D-xylulose 5-phosphate  (cytosol)
   Genes: YP_002406300.1

7. 1-deoxy-D-xylulose reductoisomerase, EC 1.1.1.267
   1-deoxy-D-xylulose 5-phosphate + H+ + NADPH → 2-C-methyl-D-erythritol 4-phosphate + NADP+  (cytosol)
   Genes: YP_002406222.1

8. 2-C-methyl-D-erythritol 4-phosphate cytidylyltransferase, EC 2.7.7.60
   2-C-methyl-D-erythritol 4-phosphate + CTP + H+ → 4-(cytidine 5'-diphospho)-2-C-methyl-D-erythritol + Diphosphate  (cytosol)
   Genes: YP_002408867.1

9. 4-(cytidine 5'-diphospho)-2-C-methyl-D-erythritol kinase, EC 2.7.1.148
   4-(cytidine 5'-diphospho)-2-C-methyl-D-erythritol + ATP → 2-phospho-4-(cytidine 5'-diphospho)-2-C-methyl-D-erythritol + ADP + H+  (cytosol)
   Genes: YP_002407544.1

10. 2-C-methyl-D-erythritol 2,4-cyclodiphosphate synthase, EC 4.6.1.12
   2-phospho-4-(cytidine 5'-diphospho)-2-C-methyl-D-erythritol → 2-C-methyl-D-erythritol 2,4-cyclodiphosphate + CMP  (cytosol)
   Genes: YP_002408866.1

11. 2C-methyl-D-erythritol 2,4 cyclodiphosphate dehydratase
   2-C-methyl-D-erythritol 2,4-cyclodiphosphate + NADH → 1-hydroxy-2-methyl-2-(E)-butenyl 4-diphosphate + H2O + NAD+  (cytosol)
   Genes: YP_002408654.1

12. 1-hydroxy-2-methyl-2-(E)-butenyl 4-diphosphate reductase (dmpp), EC 1.17.1.2
   H+ + 1-hydroxy-2-methyl-2-(E)-butenyl 4-diphosphate + NADH → Dimethylallyl diphosphate + H2O + NAD+  (cytosol)
   Genes: YP_002406078.1 or YP_002408199.1

13. Dimethylallyltranstransferase, EC 2.5.1.1
   Dimethylallyl diphosphate + Isopentenyl diphosphate → Geranyl diphosphate + Diphosphate  (cytosol)
   Genes: YP_002406299.1

14. Geranyltranstransferase, EC 2.5.1.10
   Geranyl diphosphate + Isopentenyl diphosphate → Farnesyl diphosphate + Diphosphate  (cytosol)
   Genes: YP_002406299.1

15. Heme O synthase, EC 2.5.1.-
   Farnesyl diphosphate + H2O + Protoheme → Heme O + Diphosphate  (cytosol)
   Genes: YP_002406289.1

16. Octaprenyl pyrophosphate synthase, EC 2.5.1.90
   Farnesyl diphosphate + 5 Isopentenyl diphosphate → All-trans-Octaprenyl diphosphate + 5 Diphosphate  (cytosol)
   Genes: YP_002409585.1

17. 1,4-dihydroxy-2-naphthoate octaprenyltransferase
   1,4-Dihydroxy-2-naphthoate + All-trans-Octaprenyl diphosphate → 2-Demethylmenaquinone 8 + CO2 + H+ + Diphosphate  (cytosol)
   Genes: YP_002408994.1

18. S-adenosylmethione:2-demethylmenaquinone methyltransferase
   2-Demethylmenaquinone 8 + S-Adenosyl-L-methionine → S-Adenosyl-L-homocysteine + H+ + Menaquinone 8  (cytosol)
   Genes: YP_002407164.1 or YP_002408995.1 or YP_002409091.1

19. L-aspartate oxidase
   L-Aspartate + Menaquinone 8 → H+ + Iminoaspartate + Menaquinol 8  (cytosol)
   Genes: YP_002408717.1

20. Quinolinate synthase, EC 2.5.1.72
   Dihydroxyacetone phosphate + Iminoaspartate → 2 H2O + Phosphate + Quinolinate  (cytosol)
   Genes: YP_002406744.1

21. Nicotinate-nucleotide diphosphorylase (carboxylating), EC 2.4.2.19
   2 H+ + 5-Phospho-alpha-D-ribose 1-diphosphate + Quinolinate → CO2 + Nicotinate D-ribonucleotide + Diphosphate  (cytosol)
   Genes: YP_002406158.1 or YP_002407528.1

22. 1,4-dihydroxy-2-naphthoate octaprenyltransferase, EC 2.5.1.74
   1,4-Dihydroxy-2-naphthoate + H+ + All-trans-Octaprenyl diphosphate → 2-Demethylmenaquinol 8 + CO2 + Diphosphate  (cytosol)
   Genes: YP_002408994.1

23. S-adenosylmethione:2-demthylmenaquinole methyltransferase (menaquinone 8), EC 2.1.1.163
   2-Demethylmenaquinol 8 + S-Adenosyl-L-methionine → S-Adenosyl-L-homocysteine + H+ + Menaquinol 8  (cytosol)
   Genes: YP_002406472.1 or YP_002409091.1

24. Hydroxybenzoate octaprenyltransferase, EC 2.5.1.39
   4-Hydroxybenzoate + All-trans-Octaprenyl diphosphate → 3-Octaprenyl-4-hydroxybenzoate + Diphosphate  (cytosol)
   Genes: YP_002410334.1

25. Octaprenyl-hydroxybenzoate decarboxylase, EC 4.1.1.98
   3-Octaprenyl-4-hydroxybenzoate + H+ → 2-Octaprenylphenol + CO2  (cytosol)
   Genes: YP_002408416.1 or YP_002408858.1 or YP_002408859.1 or YP_002409083.1 or (YP_002408416.1 and YP_002409083.1)

26. 2-Octaprenylphenol hydroxylase
   2-Octaprenylphenol + 0.5 O2 → 2-Octaprenyl-6-hydroxyphenol  (cytosol)
   Genes: YP_002409089.1

27. Undecaprenyl diphosphate synthase, EC 2.5.1, 2.5.1.31, 2.5.1.
   Farnesyl diphosphate + 8 Isopentenyl diphosphate → 8 Diphosphate + Undecaprenyl diphosphate  (cytosol)
   Genes: YP_002406223.1

28. Isopentenyl-diphosphate D-isomerase, EC 5.3.3.2
   Isopentenyl diphosphate ⇌ Dimethylallyl diphosphate  (cytosol)
   Genes: YP_002408402.1 or YP_002409227.1

29. 1-hydroxy-2-methyl-2-(E)-butenyl 4-diphosphate reductase (ipdp), EC 1.17.1.2
   H+ + 1-hydroxy-2-methyl-2-(E)-butenyl 4-diphosphate + NADH → H2O + Isopentenyl diphosphate + NAD+  (cytosol)
   Genes: YP_002406078.1 or YP_002408199.1

30. 2C-methyl-D-erythritol 2,4 cyclodiphosphate dehydratase
   2-C-methyl-D-erythritol 2,4-cyclodiphosphate + 2 Flavodoxin reduced + H+ → 2 Flavodoxin semi oxidized + 1-hydroxy-2-methyl-2-(E)-butenyl 4-diphosphate + H2O  (cytosol)
   Genes: (YP_002406668.1 and YP_002408654.1) or (YP_002408654.1 and YP_002409233.1)

31. Pyridoxine 5'-phosphate synthase
   1-deoxy-D-xylulose 5-phosphate + NAD+ + O-Phospho-4-hydroxy-L-threonine → CO2 + H+ + 2 H2O + NADH + Pyridoxine 5'-phosphate + Phosphate  (cytosol)
   Genes: YP_002406103.1 and YP_002408707.1

32. Pyridoxine 5'-phosphate oxidase, EC 1.4.3.5
   O2 + Pyridoxine 5'-phosphate → Hydrogen peroxide + Pyridoxal 5'-phosphate  (cytosol)
   Genes: YP_002407422.1 or YP_002410493.1

33. D-alanine transaminase
   D-Alanine + Pyridoxal 5'-phosphate → Pyridoxamine 5'-phosphate + Pyruvate  (cytosol)
   Genes: YP_002406875.1 or YP_002408692.1

34. Hypothetical enyme, EC 3.1.3.74
   H2O + Pyridoxamine 5'-phosphate → Phosphate + Pyridoxamine  (cytosol)
   Genes: YP_002406658.1

35. Pyridoxamine kinase, EC 2.7.1.35
   ATP + Pyridoxamine → ADP + H+ + Pyridoxamine 5'-phosphate  (cytosol)
   Genes: YP_002408514.1

36. Pyridoxamine 5'-phosphate oxidase, EC 1.4.3.5
   H2O + O2 + Pyridoxamine 5'-phosphate → Hydrogen peroxide + Ammonium + Pyridoxal 5'-phosphate  (cytosol)
   Genes: YP_002407422.1 or YP_002410493.1

37. Alanine transaminase
   L-Alanine + Pyridoxal 5'-phosphate → Pyridoxamine 5'-phosphate + Pyruvate  (cytosol)
   Genes: YP_002406875.1 or YP_002408692.1

38. Pyridoxal 5-phosphate phosphatase, EC 3.1.3.74
   H2O + Pyridoxal 5'-phosphate → Phosphate + Pyridoxal  (cytosol)
   Genes: YP_002406271.1 or YP_002406658.1 or YP_002406760.1 or YP_002409110.1

39. Pyridoxal kinase, EC 2.7.1.35
   ATP + Pyridoxal → ADP + H+ + Pyridoxal 5'-phosphate  (cytosol)
   Genes: YP_002407424.1 or YP_002408514.1

40. Pyridoxine 5-phosphate phosphatase, EC 3.1.3.74
   H2O + Pyridoxine 5'-phosphate → Phosphate + Pyridoxine  (cytosol)
   Genes: YP_002406658.1 or YP_002406760.1

41. Pyridoxine kinase, EC 2.7.1.35
   ATP + Pyridoxine → ADP + H+ + Pyridoxine 5'-phosphate  (cytosol)
   Genes: YP_002408514.1

42. Thiazole phosphate synthesis
   ATP + L-Cysteine + 1-deoxy-D-xylulose 5-phosphate + L-Tyrosine → 4-Methyl-5-(2-phosphoethyl)-thiazole + L-Alanine + AMP + CO2 + H+ + H2O + Diphosphate + 4-Hydroxy-benzyl alcohol  (cytosol)
   Genes: (YP_002406297.1 and YP_002408669.1 and YP_002410253.1 and YP_002410254.1 and YP_002410255.1 and YP_002410256.1) or (YP_002408520.1 and YP_002408792.1 and YP_002408793.1 and YP_002408794.1 and YP_002408797.1 and YP_002409506.1)

43. Thiamine-phosphate diphosphorylase, EC 2.5.1.3
   2-Methyl-4-amino-5-hydroxymethylpyrimidine diphosphate + 4-Methyl-5-(2-phosphoethyl)-thiazole + H+ → Diphosphate + Thiamin monophosphate  (cytosol)
   Genes: YP_002410257.1

44. Thiamine-phosphate kinase, EC 2.7.4.16
   ATP + Thiamin monophosphate → ADP + Thiamine diphosphate  (cytosol)
   Genes: YP_002406297.1 or YP_002406303.1

45. 2-oxoglutarate decarboxylase, EC 4.1.1.71
   2-Oxoglutarate + H+ + Thiamine diphosphate → CO2 + Succinate semialdehyde-thiamin diphosphate anion  (cytosol)
   Genes: YP_002408368.1

46. 2-succinyl-6-hydroxy-2,4-cyclohexadiene 1-carboxylate synthase
   Isochorismate + Succinate semialdehyde-thiamin diphosphate anion → 2-Succinyl-6-hydroxy-2,4-cyclohexadiene-1-carboxylate + Pyruvate + Thiamine diphosphate  (cytosol)
   Genes: YP_002408368.1

47. O-succinylbenzoate-CoA synthase, EC 4.2.1.113
   2-Succinyl-6-hydroxy-2,4-cyclohexadiene-1-carboxylate → H2O + O-Succinylbenzoate  (cytosol)
   Genes: YP_002408365.1

48. O-succinylbenzoate-CoA ligase, EC 6.2.1.26
   ATP + CoA + O-Succinylbenzoate → AMP + Diphosphate + O-Succinylbenzoyl-CoA  (cytosol)
   Genes: YP_002408364.1

49. 1,4-dihydroxy-2-napthoyl-CoA synthase
   H+ + O-Succinylbenzoyl-CoA → 1,4-dihydroxy-2-napthoyl-CoA + H2O  (cytosol)
   Genes: YP_002408366.1

50. 1,4-dihydroxy-2-napthoyl-CoA thioesterase
   1,4-dihydroxy-2-napthoyl-CoA + H2O → CoA + 1,4-Dihydroxy-2-naphthoate + H+  (cytosol)
   Genes: YP_002406737.1

51. Naphthoate synthase, EC 4.1.3.36
   O-Succinylbenzoyl-CoA → CoA + 1,4-Dihydroxy-2-naphthoate  (cytosol)
   Genes: YP_002406366.1 or YP_002408366.1

52. Thiamin pyrophosphatase, EC 3.6.1.15
   H2O + Thiamine diphosphate → H+ + Phosphate + Thiamin monophosphate  (cytosol)
   Genes: YP_002407972.1

53. Thiazole phosphate synthesis
   ATP + Dehydroglycine + 1-deoxy-D-xylulose 5-phosphate + H+ + IscS with bound sulfur + NADPH → 4-Methyl-5-(2-phosphoethyl)-thiazole + AMP + CO2 + 2 H2O + IscS sulfur acceptor protein + NADP+ + Diphosphate  (cytosol)
   Genes: YP_002406297.1 and YP_002408669.1 and YP_002410253.1 and YP_002410255.1 and YP_002410256.1

54. ISC Cysteine desulfuration
   L-Cysteine + IscS sulfur acceptor protein → L-Alanine + IscS with bound sulfur  (cytosol)
   Genes: YP_002408669.1

55. ISC [2Fe-2S] regeneration
   [2Fe-1S] desulfurated iron-sulfur cluster + IscS with bound sulfur + IscU scaffold protein → 4 H+ + IscS sulfur acceptor protein + IscU with bound [2Fe-2S] cluster  (cytosol)
   Genes: YP_002408668.1 and YP_002408669.1

56. ISC [2Fe-2S] Synthesis II
   FADH2 + 2 Fe2+ + 2 IscS with bound sulfur + IscU with bound [2Fe-2S] cluster → FAD + 6 H+ + 2 IscS sulfur acceptor protein + IscU with two bound [2Fe-2S] clusters  (cytosol)
   Genes: YP_002408668.1 and YP_002408669.1 and YP_002408911.1

57. ISC [4Fe-4S] Reduction
   FADH2 + 2 H+ + IscU with two bound [2Fe-2S] clusters → FAD + IscU with bound [4Fe-4S] cluster  (cytosol)
   Genes: YP_002408668.1

58. ISC [4Fe-4S] Transfer
   4 H+ + IscU with bound [4Fe-4S] cluster → [4Fe-4S] iron-sulfur cluster + IscU scaffold protein  (cytosol)
   Genes: YP_002408667.1 and YP_002408668.1

59. Iron-sulfur cluster damage (peroxide, spontaneous)
   2 [4Fe-4S] iron-sulfur cluster + 2 H+ + Hydrogen peroxide → 2 [3Fe-4S] damaged iron-sulfur cluster + 2 Fe3+ + 2 H2O  (cytosol)
   Genes: none (spontaneous)

60. Iron-sulfur cluster repair
   [3Fe-4S] damaged iron-sulfur cluster + Fe2+ → [4Fe-4S] iron-sulfur cluster  (cytosol)
   Genes: YP_002410542.1

61. Iron-sulfur cluster damage (nitrous oxide, spontaneous)
   2 [4Fe-4S] iron-sulfur cluster + 2 H+ + 2 Nitric oxide → 2 [3Fe-4S] damaged iron-sulfur cluster + 2 Fe3+ + H2O + Nitrous oxide  (cytosol)
   Genes: none (spontaneous)

62. Fe(III) reduction
   FADH2 + 2 Fe3+ → FAD + 2 Fe2+ + 2 H+  (cytosol)
   Genes: YP_002409082.1

63. Ferrochelatase, EC 4.99.1.1
   Fe2+ + Protoporphyrin → 2 H+ + Protoheme  (cytosol)
   Genes: YP_002406242.1

64. SUF [2Fe-2S] Synthesis II
   ATP + FADH2 + 2 Fe2+ + H2O + SufBCD with bound [2Fe-2S] cluster + 2 SufSE with bound sulfur → ADP + FAD + 7 H+ + Phosphate + SufBCD with two bound [2Fe-2S] clusters + 2 SufSE sulfur acceptor complex  (cytosol)
   Genes: YP_002407381.1 and YP_002407382.1 and YP_002407383.1 and YP_002407384.1 and YP_002407385.1 and YP_002408911.1

65. SUF [4Fe-4S] Reduction
   FADH2 + 2 H+ + SufBCD with two bound [2Fe-2S] clusters → FAD + SufBCD with bound [4Fe-4S] cluster  (cytosol)
   Genes: YP_002407381.1 and YP_002407382.1 and YP_002407383.1

66. SUF [4Fe-4S] Transfer
   4 H+ + SufBCD with bound [4Fe-4S] cluster → [4Fe-4S] iron-sulfur cluster + SufBCD scaffold complex  (cytosol)
   Genes: YP_002407380.1 and YP_002407381.1 and YP_002407382.1 and YP_002407383.1

67. Lipoate synthase
   [4Fe-4S] iron-sulfur cluster + 2 S-Adenosyl-L-methionine + H+ + NAD+ + Octanoate (protein bound) → [2Fe-2S] iron-sulfur cluster + 2 5'-Deoxyadenosine + 2 Fe2+ + Lipoate (protein bound) + 2 L-Methionine + NADH  (cytosol)
   Genes: YP_002406629.1

68. Biotin synthase
   [2Fe-2S] iron-sulfur cluster + S-Adenosyl-L-methionine + Dethiobiotin → [2Fe-1S] desulfurated iron-sulfur cluster + Biotin + 5'-Deoxyadenosine + H+ + L-Methionine  (cytosol)
   Genes: YP_002406776.1

69. SUF [2Fe-2S] regeneration
   [2Fe-1S] desulfurated iron-sulfur cluster + ATP + H2O + SufBCD scaffold complex + SufSE with bound sulfur → ADP + 5 H+ + Phosphate + SufBCD with bound [2Fe-2S] cluster + SufSE sulfur acceptor complex  (cytosol)
   Genes: YP_002407381.1 and YP_002407382.1 and YP_002407383.1 and YP_002407384.1 and YP_002407385.1

70. SUF [2Fe-2S] Transfer
   4 H+ + SufBCD with bound [2Fe-2S] cluster → [2Fe-2S] iron-sulfur cluster + SufBCD scaffold complex  (cytosol)
   Genes: YP_002407380.1 and YP_002407381.1 and YP_002407382.1 and YP_002407383.1

71. SUF Cysteine desulfuration
   L-Cysteine + SufSE sulfur acceptor complex → L-Alanine + SufSE with bound sulfur  (cytosol)
   Genes: YP_002407384.1 and YP_002407385.1

72. Biotin synthase, EC 2.8.1.6
   Dethiobiotin + 2 Sulfur ⇌ Biotin + Hydrogen sulfide  (cytosol)

73. 5'-deoxyadenosine nuclosidase
   5'-Deoxyadenosine + H2O → 5'-deoxyribose + Adenine  (cytosol)
   Genes: YP_002406209.1

74. Sirohydrochlorin ferrochelatase, EC 4.99.1.4
   Fe2+ + Sirohydrochlorin → 3 H+ + Siroheme  (cytosol)
   Genes: YP_002409746.1

75. ISC [2Fe-2S] Transfer
   4 H+ + IscU with bound [2Fe-2S] cluster → [2Fe-2S] iron-sulfur cluster + IscU scaffold protein  (cytosol)
   Genes: YP_002408667.1 and YP_002408668.1

76. MoaD sulfuration (nadh, assumed)
   IscS with bound sulfur + MoaD Protein with bound AMP + NADH → AMP + IscS sulfur acceptor protein + MoaD Protein with thiocarboxylate + NAD+  (cytosol)
   Genes: YP_002406785.1 and YP_002408669.1

77. Molybdopterin synthase
   Cyclic pyranopterin monophosphate + Cu2+ + 2 MoaD Protein with thiocarboxylate → 5 H+ + 2 MoaD Protein with carboxylate + Molybdopterin  (cytosol)
   Genes: YP_002406785.1 and YP_002406786.1

78. Molybdopterin synthase sulfurylase
   ATP + H+ + MoaD Protein with carboxylate → MoaD Protein with bound AMP + Diphosphate  (cytosol)
   Genes: YP_002406828.1

79. Molybdopterin adenylyltransferase, EC 2.7.7.75
   ATP + H+ + Molybdopterin → Adenylated molybdopterin + Diphosphate  (cytosol)
   Genes: YP_002406057.1 or YP_002406783.1

80. Bis-molybdenum cofactor synthase
   Molybdenum cofactor + Adenylated molybdopterin → AMP + Bis-molybdenum cofactor + Cu2+  (cytosol)
   Genes: YP_002406829.1

81. Bis-molybdopterin guanine dinucleotide synthase (single GDP)
   Bis-molybdenum cofactor + GTP + H+ → Bis-molybdopterin mono-guanine dinucleotide + Diphosphate  (cytosol)
   Genes: YP_002409072.1 or (YP_002409072.1 and YP_002409073.1)

82. Bis-molybdopterin guanine dinucleotide synthase
   Bis-molybdopterin mono-guanine dinucleotide + GTP + H+ → Bis-molybdopterin guanine dinucleotide + Diphosphate  (cytosol)
   Genes: YP_002409072.1 or (YP_002409072.1 and YP_002409073.1)

83. Molybdenum cofactor synthase
   2 H+ + Molybdate + Adenylated molybdopterin → AMP + Cu2+ + H2O + Molybdenum cofactor  (cytosol)
   Genes: YP_002406829.1

84. Gamma-glutamylcysteine synthetase, EC 6.3.2.2
   ATP + L-Cysteine + L-Glutamate → ADP + Gamma-L-Glutamyl-L-cysteine + H+ + Phosphate  (cytosol)
   Genes: YP_002408812.1

85. Glutathione synthetase, EC 6.3.2.3
   ATP + Gamma-L-Glutamyl-L-cysteine + Glycine → ADP + Reduced glutathione + H+ + Phosphate  (cytosol)
   Genes: YP_002409286.1

86. Formaldehyde glutathione ligase (spontaneous), EC 4.4.1.22
   Formaldehyde + Reduced glutathione ⇌ Hydroxymethylglutathione  (cytosol)
   Genes: none (spontaneous)

87. Formaldehyde dehydrogenase, EC 1.1.1, 1.1.1.284
   Hydroxymethylglutathione + NAD+ ⇌ S-Formylglutathione + H+ + NADH  (cytosol)
   Genes: YP_002406364.1

88. S-Formylglutathione hydralase, EC 3.1.2.12
   S-Formylglutathione + H2O → Formate + Reduced glutathione + H+  (cytosol)
   Genes: YP_002406365.1 or YP_002408255.1

89. Glutathione oxidoreductase, EC 1.8.1.7
   Oxidized glutathione + H+ + NADPH ⇌ 2 Reduced glutathione + NADP+  (cytosol)
   Genes: YP_002409882.1

90. Glutamyl-tRNA synthetase, EC 6.1.1.24
   ATP + L-Glutamate + TRNA (Glu) → AMP + L-Glutamyl-tRNA(Glu) + Diphosphate  (cytosol)
   Genes: YP_002406194.1 or YP_002408496.1

91. Glutamyl-tRNA reductase, EC 1.2.1.70
   L-Glutamyl-tRNA(Glu) + H+ + NADPH → L-Glutamate 1-semialdehyde + NADP+ + TRNA (Glu)  (cytosol)
   Genes: YP_002407546.1

92. Glutamate-1-semialdehyde aminotransferase, EC 5.4.3.8
   L-Glutamate 1-semialdehyde ⇌ 5-Amino-4-oxopentanoate  (cytosol)
   Genes: YP_002406204.1

93. Porphobilinogen synthase, EC 4.2.1.24
   2 5-Amino-4-oxopentanoate → H+ + 2 H2O + Porphobilinogen  (cytosol)
   Genes: YP_002406353.1

94. Hydroxymethylbilane synthase, EC 4.3.1.8
   H2O + 4 Porphobilinogen → Hydroxymethylbilane + 4 Ammonium  (cytosol)
   Genes: YP_002408913.1

95. Uroporphyrinogen-III synthase, EC 4.2.1.75
   Hydroxymethylbilane → H2O + Uroporphyrinogen III  (cytosol)
   Genes: YP_002408914.1

96. Uroporphyrinogen methyltransferase, EC 2.1.1.107
   2 S-Adenosyl-L-methionine + Uroporphyrinogen III → 2 S-Adenosyl-L-homocysteine + Dihydrosirohydrochlorin + H+  (cytosol)
   Genes: YP_002408915.1 or YP_002409746.1

97. Sirohydrochlorin dehydrogenase (NAD), EC 1.3.1.76
   Dihydrosirohydrochlorin + NAD+ → H+ + NADH + Sirohydrochlorin  (cytosol)
   Genes: YP_002409746.1

98. Uroporphyrinogen decarboxylase (uroporphyrinogen III), EC 4.1.1.37
   4 H+ + Uroporphyrinogen III → 4 CO2 + Coproporphyrinogen III  (cytosol)
   Genes: YP_002410261.1

99. Coproporphyrinogen oxidase (O2 required), EC 1.3.3.3
   Coproporphyrinogen III + 2 H+ + O2 → 2 CO2 + 2 H2O + Protoporphyrinogen IX  (cytosol)
   Genes: YP_002408531.1 or YP_002409897.1

100. Protoporphyrinogen oxidase (aerobic), EC 1.3.3.4
   1.5 O2 + Protoporphyrinogen IX → 3 H2O + Protoporphyrin  (cytosol)
   Genes: YP_002407548.1 or YP_002409074.1

101. Protoporphyrinogen oxidase (anaerobic), EC 1.3.3.4
   3 Fumarate + Protoporphyrinogen IX → Protoporphyrin + 3 Succinate  (cytosol)
   Genes: YP_002409074.1

102. Oxygen Independent coproporphyrinogen-III oxidase, EC 1.3.99.22
   2 S-Adenosyl-L-methionine + Coproporphyrinogen III → 2 CO2 + 2 5'-Deoxyadenosine + 2 L-Methionine + Protoporphyrinogen IX  (cytosol)
   Genes: YP_002409063.1 or YP_002409294.1

103. O-Phospho-4-hydroxy-L-threonine:2-oxoglutarate aminotransferase, EC 2.6.1.52
   L-Glutamate + 2-Oxo-3-hydroxy-4-phosphobutanoate ⇌ 2-Oxoglutarate + O-Phospho-4-hydroxy-L-threonine  (cytosol)
   Genes: YP_002408204.1

104. 2-succinyl-5-enolpyruvyl-6-hydroxy-3-cyclohexene-1-carboxylate synthase, EC 2.2.1.9
   2-Oxoglutarate + H+ + Isochorismate → 2-succinyl-5-enolpyruvyl-6-hydroxy-3-cyclohexene-1-carboxylate + CO2  (cytosol)
   Genes: YP_002408368.1

105. 2-succinyl-6-hydroxy-2,4-cyclohexadiene 1-carboxylate synthase, EC 4.2.99.20
   2-succinyl-5-enolpyruvyl-6-hydroxy-3-cyclohexene-1-carboxylate → 2-Succinyl-6-hydroxy-2,4-cyclohexadiene-1-carboxylate + Pyruvate  (cytosol)
   Genes: YP_002408367.1

106. 4-Hydroxy-L-threonine synthase, EC 4.2.3.1
   H2O + O-Phospho-4-hydroxy-L-threonine → 4-Hydroxy-L-threonine + Phosphate  (cytosol)
   Genes: YP_002406052.1

107. 4-Hydroxy-L-threonine kinase, EC 2.7.1
   4-Hydroxy-L-threonine + ATP → ADP + H+ + O-Phospho-4-hydroxy-L-threonine  (cytosol)
   Genes: YP_002406051.1

108. 4-amino-2-methyl-5-phosphomethylpyrimidine synthetase
   5-amino-1-(5-phospho-D-ribosyl)imidazole + H2O → 4-Amino-2-methyl-5-phosphomethylpyrimidine + 2 Formate + 4 H+  (cytosol)
   Genes: YP_002410258.1

109. Phosphomethylpyrimidine kinase, EC 2.7.4.7
   4-Amino-2-methyl-5-phosphomethylpyrimidine + ATP → 2-Methyl-4-amino-5-hydroxymethylpyrimidine diphosphate + ADP  (cytosol)
   Genes: YP_002406936.1

110. 2-Methyl-4-amino-5-hydroxymethylpyrimidine diphosphatase
   2-Methyl-4-amino-5-hydroxymethylpyrimidine diphosphate + H2O → 4-Amino-2-methyl-5-phosphomethylpyrimidine + H+ + Phosphate  (cytosol)
   Genes: YP_002406271.1 or YP_002407972.1

111. 4-amino-2-methyl-5-phosphomethylpyrimidine synthetase
   5-amino-1-(5-phospho-D-ribosyl)imidazole + H2O + NAD+ → 4-Amino-2-methyl-5-phosphomethylpyrimidine + 2 Formate + 3 H+ + NADH  (cytosol)
   Genes: YP_002410258.1

112. Aspartate 1-decarboxylase, EC 4.1.1.15
   L-Aspartate + H+ → Beta-Alanine + CO2  (cytosol)
   Genes: YP_002406180.1

113. Pantothenate synthase, EC 6.3.2.1
   Beta-Alanine + ATP + (R)-Pantoate → AMP + H+ + (R)-Pantothenate + Diphosphate  (cytosol)
   Genes: YP_002406182.1

114. Pantothenate kinase, EC 2.7.1.33
   ATP + (R)-Pantothenate → D-4'-Phosphopantothenate + ADP + H+  (cytosol)
   Genes: YP_002410238.1

115. Phosphopantothenate-cysteine ligase, EC 6.3.2.5
   D-4'-Phosphopantothenate + CTP + L-Cysteine → N-((R)-4-Phosphopantothenoyl)-L-cysteine + CMP + H+ + Diphosphate  (cytosol)
   Genes: YP_002410034.1

116. Phosphopantothenoylcysteine decarboxylase, EC 4.1.1.36
   N-((R)-4-Phosphopantothenoyl)-L-cysteine + H+ → CO2 + Pantetheine 4'-phosphate  (cytosol)
   Genes: YP_002410034.1

117. Pantetheine-phosphate adenylyltransferase, EC 2.7.7.3
   ATP + H+ + Pantetheine 4'-phosphate → Dephospho-CoA + Diphosphate  (cytosol)
   Genes: YP_002410029.1

118. Dephospho-CoA kinase, EC 2.7.1.24
   ATP + Dephospho-CoA → ADP + CoA + H+  (cytosol)
   Genes: YP_002406153.1

119. L-aspartate oxidase
   L-Aspartate + Ubiquinone-8 → H+ + Iminoaspartate + Ubiquinol-8  (cytosol)
   Genes: YP_002408717.1

120. L-aspartate oxidase, EC 1.5.99
   L-Aspartate + Fumarate → H+ + Iminoaspartate + Succinate  (cytosol)
   Genes: YP_002408717.1

121. L-aspartate oxidase, EC 1.4.3.16
   L-Aspartate + O2 → H+ + Hydrogen peroxide + Iminoaspartate  (cytosol)
   Genes: YP_002408717.1

122. Biotin synthase (ala-L producing)
   L-Cysteine + Dethiobiotin → L-Alanine + Biotin + 2 H+  (cytosol)
   Genes: YP_002406776.1

123. Biotin synthase, EC 2.8.1.6
   S-Adenosyl-L-methionine + Dethiobiotin + Sulfur → Biotin + 5'-Deoxyadenosine + H+ + L-Methionine  (cytosol)
   Genes: YP_002406776.1

124. Cobinamide adenyltransferase, EC 2.5.1.17
   ATP + Cobinamide + H+ ⇌ Adenosyl cobinamide + Inorganic triphosphate  (cytosol)
   Genes: YP_002406722.1 or YP_002407608.1

125. Cob(I)alamin adenosyltransferase, EC 2.5.1.17
   ATP + Cob(I)alamin + H+ ⇌ Adenosylcobalamin + Inorganic triphosphate  (cytosol)
   Genes: YP_002406722.1 or YP_002407608.1

126. Cobinamide adenyltransferase
   ATP + Cobinamide + H2O → Adenosyl cobinamide + Phosphate + Diphosphate  (cytosol)
   Genes: YP_002407608.1

127. Cob(I)alamin adenosyltransferase, EC 2.5.1.17
   ATP + Cob(I)alamin + H2O → Adenosylcobalamin + Phosphate + Diphosphate  (cytosol)
   Genes: YP_002407608.1

128. Chorismate pyruvate lyase, EC 4.1.3.40
   Chorismate → 4-Hydroxybenzoate + Pyruvate  (cytosol)
   Genes: YP_002410333.1

129. Cyclic pyranopterin monophosphate synthase, EC 4.1.99.18
   GTP + H2O → Cyclic pyranopterin monophosphate + Diphosphate  (cytosol)
   Genes: YP_002406782.1 and YP_002406784.1

130. 3,4-Dihydroxy-2-butanone-4-phosphate synthase, EC 4.1.99.12
   D-Ribulose 5-phosphate → 3,4-dihydroxy-2-butanone 4-phosphate + Formate + H+  (cytosol)
   Genes: YP_002409444.1

131. Riboflavin synthase, EC 2.5.1.78
   4-(1-D-Ribitylamino)-5-aminouracil + 3,4-dihydroxy-2-butanone 4-phosphate → 6,7-Dimethyl-8-(1-D-ribityl)lumazine + 2 H2O + Phosphate  (cytosol)
   Genes: YP_002407399.1

132. Riboflavin synthase, EC 2.5.1.9
   2 6,7-Dimethyl-8-(1-D-ribityl)lumazine → 4-(1-D-Ribitylamino)-5-aminouracil + Riboflavin  (cytosol)
   Genes: YP_002406305.1

133. Flavin reductase, EC 1.5.1.41
   H+ + NADPH + Riboflavin → NADP+ + Reduced riboflavin  (cytosol)
   Genes: YP_002409082.1 or (YP_002408876.1 and YP_002408877.1)

134. Flavin reductase (NAD), EC 1.5.1.41
   H+ + NADH + Riboflavin → NAD+ + Reduced riboflavin  (cytosol)
   Genes: YP_002409082.1

135. Riboflavin kinase, EC 2.7.1.26
   ATP + Riboflavin → ADP + FMN + H+  (cytosol)
   Genes: YP_002406074.1

136. FMN adenylyltransferase, EC 2.7.7.2
   ATP + FMN + H+ → FAD + Diphosphate  (cytosol)
   Genes: YP_002406074.1

137. FMN reductase, EC 1.5.1.42
   FMN + H+ + NADH → Reduced FMN + NAD+  (cytosol)
   Genes: YP_002406430.1 or YP_002408173.1 or YP_002409082.1 or YP_002410192.1

138. FMN reductase, EC 1.5.1.39
   FMN + H+ + NADPH → Reduced FMN + NADP+  (cytosol)
   Genes: YP_002408173.1 or YP_002409082.1 or YP_002410192.1 or (YP_002408876.1 and YP_002408877.1)

139. 2,3-dihydroxybenzoylserine hydrolase
   2,3-dihydroxybenzoylserine + H2O → 2,3-Dihydroxybenzoate + L-Serine  (cytosol)

140. 2,3-dihydro-2,3-dihydroxybenzoate dehydrogenase, EC 1.3.1.28
   2,3-Dihydro-2,3-dihydroxybenzoate + NAD+ ⇌ 2,3-Dihydroxybenzoate + H+ + NADH  (cytosol)
   Genes: YP_002406599.1

141. 2,3-dihydroxybenzoate adenylate synthase, EC 2.7.7.58
   2,3-Dihydroxybenzoate + ATP + H+ → (2,3-Dihydroxybenzoyl)adenylate + Diphosphate  (cytosol)
   Genes: YP_002406597.1 or YP_002407084.1

142. Enterochelin synthase
   3 (2,3-Dihydroxybenzoyl)adenylate + 3 L-seryl-AMP → 6 AMP + Enterochelin + 9 H+  (cytosol)
   Genes: YP_002406583.1

143. Enterochelin synthase
   3 (2,3-Dihydroxybenzoyl)adenylate + 3 L-seryl-AMP → 6 AMP + Enterochelin + 6 H+  (cytosol)
   Genes: YP_002406583.1

144. 2,3-dihydroxybenzoate adenylate synthase, EC 2.7.7.58
   2,3-Dihydroxybenzoate + ATP → (2,3-Dihydroxybenzoyl)adenylate + Diphosphate  (cytosol)
   Genes: YP_002406597.1

145. (L-seryl)adenylate synthase
   ATP + H+ + L-Serine ⇌ Diphosphate + L-seryl-AMP  (cytosol)
   Genes: YP_002406589.1

146. 1-Deoxy-D-xylulose kinase, EC 2.7.1
   ATP + 1-deoxy-D-xylulose → ADP + 1-deoxy-D-xylulose 5-phosphate + H+  (cytosol)
   Genes: YP_002409959.1

147. Erythrose 4-phosphate dehydrogenase, EC 1.2.1.72
   D-Erythrose 4-phosphate + H2O + NAD+ ⇌ 4-Phospho-D-erythronate + 2 H+ + NADH  (cytosol)
   Genes: YP_002407282.1 or YP_002409262.1

148. Erythronate 4-phosphate (4per) dehydrogenase, EC 1.1.1.290
   4-Phospho-D-erythronate + NAD+ ⇌ H+ + NADH + 2-Oxo-3-hydroxy-4-phosphobutanoate  (cytosol)
   Genes: YP_002408425.1

149. FAD reductase, EC 1.5.1.45
   FAD + H+ + NADH → FADH2 + NAD+  (cytosol)
   Genes: YP_002406935.1 or YP_002409082.1

150. FAD reductase, EC 1.5.1.45
   FAD + H+ + NADPH → FADH2 + NADP+  (cytosol)
   Genes: YP_002408876.1 and YP_002408877.1

151. GDP diphosphokinase, EC 2.7.6.5
   ATP + GDP → AMP + H+ + Guanosine 3',5'-bis(diphosphate)  (cytosol)
   Genes: YP_002409129.1 or YP_002410048.1

152. Guanosine-3',5'-bis(diphosphate) 3'-diphosphatase, EC 3.1.7.2
   H2O + Guanosine 3',5'-bis(diphosphate) → GDP + Diphosphate  (cytosol)
   Genes: YP_002410048.1

153. Glutathione hydralase (periplasmic), EC 3.4.19, 3.4.19.13
   Reduced glutathione + H2O → Cys-Gly + L-Glutamate  (periplasm)
   Genes: YP_002409820.1

154. GTP cyclohydrolase I, EC 3.5.4.16
   GTP + H2O → 2-Amino-4-hydroxy-6-(erythro-1,2,3-trihydroxypropyl)dihydropteridine triphosphate + Formate + H+  (cytosol)
   Genes: YP_002408254.1

155. Dihydroneopterin triphosphate pyrophosphatase, EC 3.6.1.67
   2-Amino-4-hydroxy-6-(erythro-1,2,3-trihydroxypropyl)dihydropteridine triphosphate + H2O → Dihydroneopterin monophosphate + H+ + Diphosphate  (cytosol)
   Genes: YP_002406151.1 or YP_002407192.1 or YP_002409114.1 or YP_002409173.1

156. Dihydroneopterin monophosphate dephosphorylase, EC 3.6.1.-
   Dihydroneopterin monophosphate + H2O → Dihydroneopterin + Phosphate  (cytosol)
   Genes: YP_002409114.1 or YP_002409173.1

157. Dihydroneopterin aldolase reversible, EC 4.1.2.25
   Dihydroneopterin ⇌ 6-hydroxymethyl dihydropterin + Glycolaldehyde  (cytosol)
   Genes: YP_002409458.1

158. 6-hydroxymethyl-dihydropterin pyrophosphokinase, EC 2.7.6.3
   6-hydroxymethyl dihydropterin + ATP → 6-hydroxymethyl-dihydropterin pyrophosphate + AMP + H+  (cytosol)
   Genes: YP_002406192.1

159. GTP cyclohydrolase II (25drapp), EC 3.5.4.25
   GTP + 3 H2O → 2,5-Diamino-6-(ribosylamino)-4-(3H)-pyrimidinone 5'-phosphate + Formate + 2 H+ + Diphosphate  (cytosol)
   Genes: YP_002407618.1

160. Diaminohydroxyphosphoribosylaminopryrimidine deaminase (25drapp), EC 3.5.4.26
   2,5-Diamino-6-(ribosylamino)-4-(3H)-pyrimidinone 5'-phosphate + H+ + H2O → 5-Amino-6-(5'-phosphoribosylamino)uracil + Ammonium  (cytosol)
   Genes: YP_002406306.1

161. 5-amino-6-(5-phosphoribosylamino)uracil reductase, EC 1.1.1.193
   5-Amino-6-(5'-phosphoribosylamino)uracil + H+ + NADPH → 5-Amino-6-(5'-phosphoribitylamino)uracil + NADP+  (cytosol)
   Genes: YP_002406306.1

162. Pyrimidine phosphatase, EC 3.1.3.-
   5-Amino-6-(5'-phosphoribitylamino)uracil + H2O → 4-(1-D-Ribitylamino)-5-aminouracil + Phosphate  (cytosol)
   Genes: YP_002410278.1

163. GTP diphosphokinase, EC 2.7.6.5
   ATP + GTP → AMP + Guanosine 3'-diphosphate 5'-triphosphate + H+  (cytosol)
   Genes: YP_002409129.1

164. Guanosine 3'-diphosphate 5'-triphosphate 3'-diphosphatase, EC 3.1.7.2
   Guanosine 3'-diphosphate 5'-triphosphate + H2O → GTP + Diphosphate  (cytosol)
   Genes: YP_002410048.1

165. Guanosine-5'-triphosphate,3'-diphosphate diphosphatase, EC 3.6.1.40
   Guanosine 3'-diphosphate 5'-triphosphate + H2O → H+ + Phosphate + Guanosine 3',5'-bis(diphosphate)  (cytosol)
   Genes: YP_002408937.1

166. Hydroxyethylthiazole kinase, EC 2.7.1.50
   4-Methyl-5-(2-hydroxyethyl)-thiazole + ATP → 4-Methyl-5-(2-phosphoethyl)-thiazole + ADP + H+  (cytosol)
   Genes: YP_002406935.1

167. Hydroxymethylpyrimidine kinase (ATP), EC 2.7.1.49
   4-Amino-5-hydroxymethyl-2-methylpyrimidine + ATP → 4-Amino-2-methyl-5-phosphomethylpyrimidine + ADP + H+  (cytosol)
   Genes: YP_002406936.1 or YP_002408514.1

168. Isochorismate synthase, EC 5.4.4.2
   Chorismate ⇌ Isochorismate  (cytosol)
   Genes: YP_002406596.1 or YP_002408369.1

169. Isochorismatase, EC 3.3.2.1
   H2O + Isochorismate → 2,3-Dihydro-2,3-dihydroxybenzoate + Pyruvate  (cytosol)
   Genes: YP_002406598.1

170. Lipoate-ATP adenylate transferase, EC 2.7.7.63
   ATP + Lipoate → Lipoyl-AMP + Diphosphate  (cytosol)
   Genes: YP_002410763.1

171. Lipoyl-adenylate protein ligase
   Lipoyl-AMP → AMP + Lipoate (protein bound)  (cytosol)
   Genes: YP_002410763.1

172. Lipoyl(octanoyl) transferase
   H+ + Octanoyl-ACP (n-C8:0ACP) → Acyl carrier protein + Octanoate (protein bound)  (cytosol)
   Genes: YP_002406631.1

173. 3-methyl-2-oxobutanoate hydroxymethyltransferase, EC 2.1.2.11
   3-Methyl-2-oxobutanoate + H2O + 5,10-Methylenetetrahydrofolate → 2-Dehydropantoate + 5,6,7,8-Tetrahydrofolate  (cytosol)
   Genes: YP_002406183.1

174. 2-dehydropantoate 2-reductase, EC 1.1.1.169
   2-Dehydropantoate + H+ + NADPH → NADP+ + (R)-Pantoate  (cytosol)
   Genes: YP_002406295.1 or YP_002408941.1

175. NAD diphosphatase, EC 3.6.1.9
   H2O + NAD+ → AMP + 2 H+ + NMN  (cytosol)
   Genes: YP_002408506.1 or YP_002410260.1

176. Nicotinamide-nucleotide adenylyltransferase, EC 2.7.7.18
   ATP + H+ + NMN → NAD+ + Diphosphate  (cytosol)
   Genes: YP_002406640.1 or YP_002410767.1

177. NAD kinase, EC 2.7.1.23
   ATP + NAD+ → ADP + H+ + NADP+  (cytosol)
   Genes: YP_002408755.1

178. NAD nucleosidase, EC 3.5.1.-
   H2O + NAD+ → ADPribose + H+ + Nicotinamide  (cytosol)

179. Nicotinamidase, EC 3.5.1.19
   H2O + Nicotinamide → Nicotinate + Ammonium  (cytosol)
   Genes: YP_002407190.1 or YP_002407295.1

180. Nicotinic acid mononucleotide pyrophosphorylase, EC 6.3.4.21
   ATP + H2O + Nicotinate + 5-Phospho-alpha-D-ribose 1-diphosphate → ADP + Nicotinate D-ribonucleotide + Phosphate + Diphosphate  (cytosol)
   Genes: YP_002408179.1

181. NAD synthase (nh3), EC 6.3.1.5
   ATP + Deamino-NAD+ + Ammonium → AMP + H+ + NAD+ + Diphosphate  (cytosol)
   Genes: YP_002407322.1

182. Nmn hydrolysis, EC 3.1.3.5
   H2O + NMN → Phosphate + N Ribosylnicotinamide C11H15N2O5  (extracellular space)
   Genes: YP_002408876.1 or YP_002408878.1

183. Octanoate non-lipoylated apo domain ligase
   ATP + H+ + Octanoate (n-C8:0) → AMP + Octanoate (protein bound) + Diphosphate  (cytosol)
   Genes: YP_002410763.1

184. Ribosylnicotinamide kinase, EC 2.7.1.22
   ATP + N Ribosylnicotinamide C11H15N2O5 → ADP + H+ + NMN  (cytosol)
   Genes: YP_002406241.1 or YP_002410767.1

185. Thiamine kinase, EC 2.7.1.89
   ATP + Thiamin → ADP + H+ + Thiamin monophosphate  (cytosol)
   Genes: YP_002408021.1

186. Tyrosine lyase, EC 4.1.99.19
   S-Adenosyl-L-methionine + NADPH + L-Tyrosine → P-Cresol + 5'-Deoxyadenosine + Dehydroglycine + H+ + L-Methionine + NADP+  (cytosol)
   Genes: YP_002410254.1

Genes: YP_002406271.1, YP_002407972.1, YP_002406051.1, YP_002406052.1, YP_002406209.1, YP_002408029.1, YP_002408030.1, YP_002407248.1, YP_002409738.1, YP_002406875.1, YP_002408692.1, YP_002406472.1, YP_002409091.1, YP_002407164.1, YP_002408995.1, YP_002410258.1, YP_002406306.1, YP_002406180.1, YP_002408717.1, YP_002406829.1, YP_002409072.1, YP_002409073.1, YP_002406776.1, YP_002406722.1, YP_002407608.1, YP_002407544.1, YP_002410333.1, YP_002406782.1, YP_002406784.1, YP_002408531.1, YP_002409897.1, YP_002409063.1, YP_002409294.1, YP_002409444.1, YP_002406599.1, YP_002406597.1, YP_002407084.1, YP_002406097.1, YP_002407457.1, YP_002408420.1, YP_002408994.1, YP_002408366.1, YP_002406737.1, YP_002409458.1, YP_002409575.1, YP_002406299.1, YP_002406078.1, YP_002408199.1, YP_002409114.1, YP_002409173.1, YP_002406151.1, YP_002407192.1, YP_002406153.1, YP_002406295.1, YP_002408941.1, YP_002406222.1, YP_002406300.1, YP_002409959.1, YP_002407282.1, YP_002409262.1, YP_002406583.1, YP_002406935.1, YP_002409082.1, YP_002408876.1, YP_002408877.1, YP_002406364.1, YP_002406242.1, YP_002410542.1, YP_002406074.1, YP_002406430.1, YP_002408173.1, YP_002410192.1, YP_002406204.1, YP_002409129.1, YP_002410048.1, YP_002408812.1, YP_002407546.1, YP_002406194.1, YP_002408496.1, YP_002409882.1, YP_002409820.1, YP_002409286.1, YP_002408254.1, YP_002407618.1, YP_002408937.1, YP_002410334.1, YP_002406289.1, YP_002408913.1, YP_002406936.1, YP_002408514.1, YP_002406192.1, YP_002406658.1, YP_002408668.1, YP_002408669.1, YP_002408911.1, YP_002408667.1, YP_002406596.1, YP_002408369.1, YP_002406598.1, YP_002408402.1, YP_002409227.1, YP_002410763.1, YP_002406631.1, YP_002406629.1, YP_002408654.1, YP_002406668.1, YP_002409233.1, YP_002408866.1, YP_002408867.1, YP_002406785.1, YP_002406183.1, YP_002406057.1, YP_002406783.1, YP_002406786.1, YP_002406828.1, YP_002408506.1, YP_002410260.1, YP_002408755.1, YP_002407322.1, YP_002408179.1, YP_002406640.1, YP_002410767.1, YP_002408878.1, YP_002407190.1, YP_002407295.1, YP_002406158.1, YP_002407528.1, YP_002406366.1, YP_002409585.1, YP_002408204.1, YP_002408416.1, YP_002408858.1, YP_002408859.1, YP_002409083.1, YP_002409089.1, YP_002408368.1, YP_002406182.1, YP_002407422.1, YP_002410493.1, YP_002406103.1, YP_002408707.1, YP_002406760.1, YP_002408425.1, YP_002410278.1, YP_002410238.1, YP_002406353.1, YP_002410034.1, YP_002407548.1, YP_002409074.1, YP_002410029.1, YP_002407424.1, YP_002409110.1, YP_002406744.1, YP_002407399.1, YP_002406305.1, YP_002406241.1, YP_002407381.1, YP_002407382.1, YP_002407383.1, YP_002407384.1, YP_002407385.1, YP_002407380.1, YP_002406589.1, YP_002406365.1, YP_002408255.1, YP_002408367.1, YP_002409746.1, YP_002408364.1, YP_002408365.1, YP_002406297.1, YP_002410253.1, YP_002410254.1, YP_002410255.1, YP_002410256.1, YP_002408520.1, YP_002408792.1, YP_002408793.1, YP_002408794.1, YP_002408797.1, YP_002409506.1, YP_002408021.1, YP_002406303.1, YP_002410257.1, YP_002406223.1, YP_002408915.1, YP_002408914.1, YP_002410261.1